One subsystem of EMBL GEMs Vibrio fluvialis ATCC 33809, a genome-scale metabolic model of Vibrio fluvialis ATCC 33809: 16 reactions and 1 gene.
The model file names no subsystems; reactions are grouped by the subsystem or pathway that their identifiers have in BiGG, VMH, KEGG or MetaCyc, so a group may be only a fragment of its pathway.

reaction | equation | compartment | EC | gene rule | PMID
3 Hydroxyacyl ACPCoA Transacylase | (R)-3-Hydroxyhexanoyl-[acyl-carrier protein] + CoA ⇌ Acyl carrier protein + (R)-Hydroxyhexanoyl-CoA | cytosol | - | - | -
PHAPC60 | (R)-Hydroxyhexanoyl-CoA + Medium-chain length Polyhydroxyalkanoate growing. → CoA + C6:0-Medium-chain length Polyhydroxyalkanoate | cytosol | - | phaC [WP_047462180_1] | -
DPHAPC60 | CoA + C6:0-Medium-chain length Polyhydroxyalkanoate → (R)-Hydroxyhexanoyl-CoA + Medium-chain length Polyhydroxyalkanoate growing. | cytosol | - | - | -
3R  3 Hydroxyacyl CoANADP oxidoreductase | 3-Oxohexanoyl-CoA + H+ + NADPH ⇌ NADP+ + (R)-Hydroxyhexanoyl-CoA | cytosol | 1.1.1.36 | - | -
PHAPC100 | (R)-Hydroxydecanoyl-CoA + Medium-chain length Polyhydroxyalkanoate growing. → CoA + C10:0-Medium-chain length Polyhydroxyalkanoate. | cytosol | - | phaC [WP_047462180_1] | -
DPHAPC100 | CoA + C10:0-Medium-chain length Polyhydroxyalkanoate. → (R)-Hydroxydecanoyl-CoA + Medium-chain length Polyhydroxyalkanoate growing. | cytosol | - | - | -
PHAPC120 | (R)-3-Hydroxydodecanoyl-CoA + Medium-chain length Polyhydroxyalkanoate growing. → CoA + C12:0-Medium-chain length Polyhydroxyalkanoate. | cytosol | - | phaC [WP_047462180_1] | -
DPHAPC120 | CoA + C12:0-Medium-chain length Polyhydroxyalkanoate. → (R)-3-Hydroxydodecanoyl-CoA + Medium-chain length Polyhydroxyalkanoate growing. | cytosol | - | - | -
PHAPC121 | (R)-Hydroxydodecanoyl-5-en-CoA + Medium-chain length Polyhydroxyalkanoate growing. → CoA + C12:1-Medium-chain length Polyhydroxyalkanoate. | cytosol | - | phaC [WP_047462180_1] | -
DPHAPC121 | CoA + C12:1-Medium-chain length Polyhydroxyalkanoate. → (R)-Hydroxydodecanoyl-5-en-CoA + Medium-chain length Polyhydroxyalkanoate growing. | cytosol | - | - | -
PHAPC140 | (R)-3-hydroxytetradecanoyl-coa + Medium-chain length Polyhydroxyalkanoate growing. → CoA + C14:0-Medium-chain length Polyhydroxyalkanoate. | cytosol | - | phaC [WP_047462180_1] | -
DPHAPC140 | CoA + C14:0-Medium-chain length Polyhydroxyalkanoate. → (R)-3-hydroxytetradecanoyl-coa + Medium-chain length Polyhydroxyalkanoate growing. | cytosol | - | - | -
PHAPC141 | (R)-3-hydroxy-cis-myristol-7-eoyl-CoA + Medium-chain length Polyhydroxyalkanoate growing. → CoA + C14:1-Medium-chain length Polyhydroxyalkanoate. | cytosol | - | phaC [WP_047462180_1] | -
DPHAPC141 | CoA + C14:1-Medium-chain length Polyhydroxyalkanoate. → (R)-3-hydroxy-cis-myristol-7-eoyl-CoA + Medium-chain length Polyhydroxyalkanoate growing. | cytosol | - | - | -
PHAPC80 | (R)-Hydroxyoctanoyl-CoA + Medium-chain length Polyhydroxyalkanoate growing. → CoA + C8:0-Medium-chain length Polyhydroxyalkanoate. | cytosol | - | phaC [WP_047462180_1] | -
DPHAPC80 | CoA + C8:0-Medium-chain length Polyhydroxyalkanoate. → (R)-Hydroxyoctanoyl-CoA + Medium-chain length Polyhydroxyalkanoate growing. | cytosol | - | - | -

Subsystem: PHAs Metabolism